photorespiration in an organism or community that the file does not name
Subsystem of Model Exported from COBRA Toolbox (emilpaulitz/PCM), a genome-scale metabolic model of an organism or community that the file does not name. It holds 16 reactions and 9 genes.

reaction | equation | compartment | EC | gene rule | PMID
RBO_h_EXP_1: RuBisCO | O2, oxygen + Ribulose 1,5-bisphosphate + 3 rubisco carboxylation/oxygenation constraint + 1.14905 prot_G00211 + 3.58774 prot_O03042 => 2 H+, proton + 3-Phosphoglycerate + 2-Phosphoglycolate | chloroplast | 4.1.1.39 | AtCg00490 and ATAre_2_1G59330 | -
R00342_REV: (S)-malate:NAD+ oxidoreductase (reversible) | NADH + Oxaloacetate + H+, proton + 0.0021426 prot_G00878 => Malate + NAD+ | chloroplast | 1.1.1.37 | ATAre_2_3G42910 | -
R00342: (S)-malate:NAD+ oxidoreductase | Malate + NAD+ + 0.00206286 prot_G00878 => NADH + Oxaloacetate + H+, proton | chloroplast | 1.1.1.37 | ATAre_2_3G42910 | -
R03815_REV: dihydrolipoylprotein:NAD+ oxidoreductase (reversible) | NADH + H+, proton + (R)-N6-lipoyl-L-lysyl-[protein] + 0.448082 prot_standard => (R)-N6-dihydrolipoyl-L-lysyl-(protein) + NAD+ | chloroplast | 1.8.1.4 | - | -
R03815: dihydrolipoylprotein:NAD+ oxidoreductase | (R)-N6-dihydrolipoyl-L-lysyl-(protein) + NAD+ + 0.448082 prot_standard => NADH + H+, proton + (R)-N6-lipoyl-L-lysyl-[protein] | chloroplast | 1.8.1.4 | - | -
R01334: 2-phosphoglycolate phosphohydrolase | H2O, water + 2-Phosphoglycolate + 0.0315868 prot_G01431 => Orthophosphate + Glycolate | chloroplast | 3.1.3.18 | ATAre_2_5G36370 | -
t_GA: glycolate transporter | Glycolate [chloroplast] => Glycolate [cytosol] + photorespiration exchange constraint [chloroplast] | several | - | - | -
t_GA_REV: glycolate transporter (reversible) | Glycolate [cytosol] + photorespiration exchange constraint [chloroplast] => Glycolate [chloroplast] | several | - | - | -
t_Gl_REV: glycerate transporter (reversible) | D-glycerate [cytosol] + photorespiration exchange constraint [chloroplast] + 0.448082 prot_standard [chloroplast] => Glycerate [chloroplast] | several | - | - | -
GCEAK_h: GCEA kinase | Adenosine 5-triphosphate + Glycerate + 0.335361 prot_G00261 => Adenosine 5-diphosphate + H+, proton + 3-Phosphoglycerate | chloroplast | 2.7.1.31 | ATAre_2_1G72030 | -
t_Gl: glycerate transporter | Glycerate [chloroplast] + 0.448082 prot_standard [chloroplast] => D-glycerate [cytosol] + photorespiration exchange constraint [chloroplast] | several | - | - | -
RBO_h_EXP_2: RuBisCO | O2, oxygen + Ribulose 1,5-bisphosphate + 3 rubisco carboxylation/oxygenation constraint + 1.15244 prot_G01448 + 3.58774 prot_O03042 => 2 H+, proton + 3-Phosphoglycerate + 2-Phosphoglycolate | chloroplast | 4.1.1.39 | AtCg00490 and ATAre_2_5G37690 | -
RBO_h_EXP_3: RuBisCO | O2, oxygen + Ribulose 1,5-bisphosphate + 3 rubisco carboxylation/oxygenation constraint + 1.15461 prot_G01493 + 3.58774 prot_O03042 => 2 H+, proton + 3-Phosphoglycerate + 2-Phosphoglycolate | chloroplast | 4.1.1.39 | AtCg00490 and ATAre_2_5G37700 | -
RBO_h_EXP_4: RuBisCO | O2, oxygen + Ribulose 1,5-bisphosphate + 3 rubisco carboxylation/oxygenation constraint + 1.15129 prot_G01256 + 3.58774 prot_O03042 => 2 H+, proton + 3-Phosphoglycerate + 2-Phosphoglycolate | chloroplast | 4.1.1.39 | AtCg00490 and ATAre_2_5G37710 | -
R00945: 5,10-Methylenetetrahydrofolate:glycine hydroxymethyltransferase | H2O, water + Glycine + 5,10-Methylenetetrahydrofolate + 2.68972 prot_G01191 => 5,6,7,8-Tetrahydrofolate + Serine | chloroplast | 2.1.2.1 | ATAre_2_4G39360 | -
R00945_REV: 5,10-Methylenetetrahydrofolate:glycine hydroxymethyltransferase (reversible) | 5,6,7,8-Tetrahydrofolate + Serine + 1.50264 prot_G01191 => H2O, water + Glycine + 5,10-Methylenetetrahydrofolate | chloroplast | 2.1.2.1 | ATAre_2_4G39360 | -